AGORA2 Salmonella enterica subsp enterica serovar Gallinarum str 9184: Glutamate metabolism
Organism: Salmonella enterica subsp enterica serovar Gallinarum str 9184
12 reactions and 20 genes.

- D-Glutamate <=> 5-Oxo-D-proline + H2O in the cytosol. D-Glutamate hydro-lyase (cyclizing), encoded by SEEG9184_RS07240.
- D-Glutamate <=> L-glutamate in the cytosol. glutamate racemase (EC 5.1.1.3), encoded by 685040.3.4388.peg.
- 2-Oxoglutarate + L-alanine <=> L-glutamate + Pyruvate in the cytosol. L-Alanine Transaminase (EC 2.6.1.2), encoded by 685040.3.831.peg.
- ATP + L-glutamate + H+ <=> ADP + L-Glutamyl 1-phosphate in the cytosol. ATP:L-glutamate 1-phosphotransferase, encoded by SEEG9184_RS05490 or WP_000111274.1.
- ATP + L-glutamate + Ammonium => ADP + L-glutamine + H+ + phosphate in the cytosol. Glutamine Synthetase (EC 6.3.1.2), encoded by 685040.3.4241_18.peg.
- L-glutamine + H2O => L-glutamate + Ammonium in the cytosol. glutaminase (EC 1.4.1.13, 1.4.7.1, 3.5.1.2, 3.5.1.38, 4.3.3.6, 6.3.4.2, 6.3.5.2, 6.3.5.4, 6.3.5.5), encoded by 685040.3.2566.peg.
- L-glutamate + H+ => 4-Aminobutanoate + CO2 in the cytosol. Glutamate Decarboxylase (EC 4.1.1.15), encoded by WP_001278576.1 or WP_000978691.1.
- L-glutamate + H2O + NADP+ <=> 2-Oxoglutarate + H+ + NADPH + Ammonium in the cytosol. glutamate dehydrogenase (NADP) (EC 1.4.1.4), encoded by 685040.3.2074_8.peg or 685040.3.2075_8.peg.
- 2 L-glutamate + NADP+ <=> 2-Oxoglutarate + L-glutamine + H+ + NADPH in the cytosol. L-Glutamate:NADP+ oxidoreductase (transaminating) (EC 1.4.1.13), encoded by SEEG9184_RS04130 and (SEEG9184_RS07985 or SEEG9184_RS04125 or SEEG9184_RS07180).
- 2-Oxoglutarate + L-glutamine + H+ + NADH => 2 L-glutamate + NAD+ in the cytosol. glutamate synthase (NADH2) (EC 1.4.1.13), encoded by 685040.3.1568_2.peg or 685040.3.3436_2.peg or 685040.3.698_2.peg or 685040.3.699_1.peg.
- 1-Pyrroline-5-carboxylate + 2 H2O + NAD+ => L-glutamate + H+ + NADH in the cytosol. 1-pyrroline-5-carboxylate dehydrogenase (EC 1.5.1.12), encoded by SEEG9184_RS15740.
- L-Glutamate 5-semialdehyde + H2O + NAD+ => L-glutamate + 2 H+ + NADH in the cytosol. 1-pyrroline-5-carboxylate dehydrogenase (EC 1.5.1.12), encoded by SEEG9184_RS15740.